2-methylcitrate cycle II in an organism or community that the file does not name
Subsystem of GCA_040096145.1 (dienerlab/2026_strain_course), a genome-scale metabolic model of an organism or community that the file does not name. It holds 7 reactions and 4 genes.

1. (2S,3R)-3-hydroxybutane-1,2,3-tricarboxylate pyruvate-lyase (succinate-forming) (rxn00289_c0), EC 4.1.3.30
   Methylisocitrate <-> Pyruvate + Succinate  (cytosol)
   Genes: JBBMFH010000057_1_2

2. methyisocitrate lyase, mitochondrial (rxn09402_c0), EC 4.1.3.30
   2-Methylcitrate <-> Pyruvate + Succinate  (cytosol)
   Genes: JBBMFH010000057_1_2

3. Propanoate:CoA ligase (AMP-forming) (rxn00674_c0), EC 6.2.1.17
   ATP + CoA + Propionate -> PPi + H+ + AMP + Propionyl-CoA  (cytosol)
   Genes: JBBMFH010000055_1_2

4. propanoyl-CoA:oxaloacetate C-propanoyltransferase (thioester-hydrolysing, 1-carboxyethyl-forming) (rxn00679_c0), EC 2.3.3.5
   H2O + Oxaloacetate + Propionyl-CoA -> H+ + CoA + 2-Methylcitrate  (cytosol)

5. ATP:propanoate adenylyltransferase (rxn00986_c0), EC 6.2.1.17
   ATP + Propionate -> PPi + Propionyladenylate  (cytosol)
   Genes: JBBMFH010000055_1_2

6. Propionyladenylate:CoA propionyltransferase (rxn00675_c0), EC 6.2.1.17
   CoA + Propionyladenylate -> H+ + AMP + Propionyl-CoA  (cytosol)
   Genes: JBBMFH010000055_1_2

7. (2S,3R)-3-Hydroxybutane-1,2,3-tricarboxylate hydro-lyase (rxn03061_c0), EC 4.2.1.99
   Methylisocitrate <-> H2O + cis-2-Methylaconitate  (cytosol)
   Genes: JBBMFH010000011_1_114 or JBBMFH010000017_1_109

Genes: JBBMFH010000057_1_2, JBBMFH010000055_1_2, JBBMFH010000011_1_114, JBBMFH010000017_1_109